Unc-13 homolog B (C. elegans) (gene UNC13B, UniProt B1AM27, HMDBP10963, locus 9p13.3) (part 1 of 2)

Organism: Homo sapiens
General function: Involved in intracellular signaling pathway
Domains: C2 (PF00168), C1_1 (PF00130), DUF1041 (PF06292), Membr_traf_MHD (PF10540)

Associated metabolites
DG(14:0/14:0/0:0); DG(14:0/14:1(9Z)/0:0); DG(14:0/15:0/0:0); DG(14:0/16:0/0:0); DG(14:0/16:1(9Z)/0:0); DG(14:0/18:0/0:0); DG(14:0/18:1(11Z)/0:0); DG(14:0/18:1(9Z)/0:0); DG(14:0/18:2(9Z,12Z)/0:0); DG(14:0/18:3(6Z,9Z,12Z)/0:0); DG(14:0/18:3(9Z,12Z,15Z)/0:0); DG(14:0/18:4(6Z,9Z,12Z,15Z)/0:0); DG(14:0/20:0/0:0); DG(14:0/20:1(11Z)/0:0); DG(14:0/20:2(11Z,14Z)/0:0); DG(14:0/20:3(5Z,8Z,11Z)/0:0); DG(14:0/20:3(8Z,11Z,14Z)/0:0); DG(14:0/20:4(5Z,8Z,11Z,14Z)/0:0); DG(14:0/20:4(8Z,11Z,14Z,17Z)/0:0); DG(14:0/20:5(5Z,8Z,11Z,14Z,17Z)/0:0); DG(14:0/22:0/0:0); DG(14:0/22:1(13Z)/0:0); DG(14:0/22:2(13Z,16Z)/0:0); DG(14:0/22:4(7Z,10Z,13Z,16Z)/0:0); DG(14:0/22:5(4Z,7Z,10Z,13Z,16Z)/0:0); DG(14:0/22:5(7Z,10Z,13Z,16Z,19Z)/0:0); DG(14:0/22:6(4Z,7Z,10Z,13Z,16Z,19Z)/0:0); DG(14:0/24:0/0:0); DG(14:0/24:1(15Z)/0:0); DG(14:1(9Z)/14:0/0:0); DG(14:1(9Z)/14:1(9Z)/0:0); DG(14:1(9Z)/15:0/0:0); DG(14:1(9Z)/16:0/0:0); DG(14:1(9Z)/16:1(9Z)/0:0); DG(14:1(9Z)/18:0/0:0); DG(14:1(9Z)/18:1(11Z)/0:0); DG(14:1(9Z)/18:1(9Z)/0:0); DG(14:1(9Z)/18:2(9Z,12Z)/0:0); DG(14:1(9Z)/18:3(6Z,9Z,12Z)/0:0); DG(14:1(9Z)/18:3(9Z,12Z,15Z)/0:0); DG(14:1(9Z)/18:4(6Z,9Z,12Z,15Z)/0:0); DG(14:1(9Z)/20:0/0:0); DG(14:1(9Z)/20:1(11Z)/0:0); DG(14:1(9Z)/20:2(11Z,14Z)/0:0); DG(14:1(9Z)/20:3(5Z,8Z,11Z)/0:0); DG(14:1(9Z)/20:3(8Z,11Z,14Z)/0:0); DG(14:1(9Z)/20:4(5Z,8Z,11Z,14Z)/0:0); DG(14:1(9Z)/20:4(8Z,11Z,14Z,17Z)/0:0); DG(14:1(9Z)/20:5(5Z,8Z,11Z,14Z,17Z)/0:0); DG(14:1(9Z)/22:0/0:0); DG(14:1(9Z)/22:1(13Z)/0:0); DG(14:1(9Z)/22:2(13Z,16Z)/0:0); DG(14:1(9Z)/22:4(7Z,10Z,13Z,16Z)/0:0); DG(14:1(9Z)/22:5(4Z,7Z,10Z,13Z,16Z)/0:0); DG(14:1(9Z)/22:5(7Z,10Z,13Z,16Z,19Z)/0:0); DG(14:1(9Z)/22:6(4Z,7Z,10Z,13Z,16Z,19Z)/0:0); DG(14:1(9Z)/24:0/0:0); DG(14:1(9Z)/24:1(15Z)/0:0); DG(15:0/14:0/0:0); DG(15:0/14:1(9Z)/0:0); DG(15:0/15:0/0:0); DG(15:0/16:0/0:0); DG(15:0/16:1(9Z)/0:0); DG(15:0/18:0/0:0); DG(15:0/18:1(11Z)/0:0); DG(15:0/18:1(9Z)/0:0); DG(15:0/18:2(9Z,12Z)/0:0); DG(15:0/18:3(6Z,9Z,12Z)/0:0); DG(15:0/18:3(9Z,12Z,15Z)/0:0); DG(15:0/18:4(6Z,9Z,12Z,15Z)/0:0); DG(15:0/20:0/0:0); DG(15:0/20:1(11Z)/0:0); DG(15:0/20:2(11Z,14Z)/0:0); DG(15:0/20:3(5Z,8Z,11Z)/0:0); DG(15:0/20:3(8Z,11Z,14Z)/0:0); DG(15:0/20:4(5Z,8Z,11Z,14Z)/0:0); DG(15:0/20:4(8Z,11Z,14Z,17Z)/0:0); DG(15:0/20:5(5Z,8Z,11Z,14Z,17Z)/0:0); DG(15:0/22:0/0:0); DG(15:0/22:1(13Z)/0:0); DG(15:0/22:2(13Z,16Z)/0:0); DG(15:0/22:4(7Z,10Z,13Z,16Z)/0:0); DG(15:0/22:5(4Z,7Z,10Z,13Z,16Z)/0:0); DG(15:0/22:5(7Z,10Z,13Z,16Z,19Z)/0:0); DG(15:0/22:6(4Z,7Z,10Z,13Z,16Z,19Z)/0:0); DG(15:0/24:0/0:0); DG(15:0/24:1(15Z)/0:0); DG(16:0/14:0/0:0); DG(16:0/14:1(9Z)/0:0); DG(16:0/15:0/0:0); DG(16:0/16:0/0:0); DG(16:0/16:1(9Z)/0:0); DG(16:0/18:0/0:0); DG(16:0/18:1(11Z)/0:0); DG(16:0/18:1(9Z)/0:0); DG(16:0/18:2(9Z,12Z)/0:0); DG(16:0/18:3(6Z,9Z,12Z)/0:0); DG(16:0/18:3(9Z,12Z,15Z)/0:0); DG(16:0/18:4(6Z,9Z,12Z,15Z)/0:0); DG(16:0/20:0/0:0); DG(16:0/20:1(11Z)/0:0); DG(16:0/20:2(11Z,14Z)/0:0); DG(16:0/20:3(5Z,8Z,11Z)/0:0); DG(16:0/20:3(8Z,11Z,14Z)/0:0); DG(16:0/20:4(5Z,8Z,11Z,14Z)/0:0); DG(16:0/20:4(8Z,11Z,14Z,17Z)/0:0); DG(16:0/20:5(5Z,8Z,11Z,14Z,17Z)/0:0); DG(16:0/22:0/0:0); DG(16:0/22:1(13Z)/0:0); DG(16:0/22:2(13Z,16Z)/0:0); DG(16:0/22:4(7Z,10Z,13Z,16Z)/0:0); DG(16:0/22:5(4Z,7Z,10Z,13Z,16Z)/0:0); DG(16:0/22:5(7Z,10Z,13Z,16Z,19Z)/0:0); DG(16:0/22:6(4Z,7Z,10Z,13Z,16Z,19Z)/0:0); DG(16:0/24:0/0:0); DG(16:0/24:1(15Z)/0:0); DG(16:1(9Z)/14:0/0:0); DG(16:1(9Z)/14:1(9Z)/0:0); DG(16:1(9Z)/15:0/0:0); DG(16:1(9Z)/16:0/0:0); DG(16:1(9Z)/16:1(9Z)/0:0); DG(16:1(9Z)/18:0/0:0); DG(16:1(9Z)/18:1(11Z)/0:0); DG(16:1(9Z)/18:1(9Z)/0:0); DG(16:1(9Z)/18:2(9Z,12Z)/0:0); DG(16:1(9Z)/18:3(6Z,9Z,12Z)/0:0); DG(16:1(9Z)/18:3(9Z,12Z,15Z)/0:0); DG(16:1(9Z)/18:4(6Z,9Z,12Z,15Z)/0:0); DG(16:1(9Z)/20:0/0:0); DG(16:1(9Z)/20:1(11Z)/0:0); DG(16:1(9Z)/20:2(11Z,14Z)/0:0); DG(16:1(9Z)/20:3(5Z,8Z,11Z)/0:0); DG(16:1(9Z)/20:3(8Z,11Z,14Z)/0:0); DG(16:1(9Z)/20:4(5Z,8Z,11Z,14Z)/0:0); DG(16:1(9Z)/20:4(8Z,11Z,14Z,17Z)/0:0); DG(16:1(9Z)/20:5(5Z,8Z,11Z,14Z,17Z)/0:0); DG(16:1(9Z)/22:0/0:0); DG(16:1(9Z)/22:1(13Z)/0:0); DG(16:1(9Z)/22:2(13Z,16Z)/0:0); DG(16:1(9Z)/22:4(7Z,10Z,13Z,16Z)/0:0); DG(16:1(9Z)/22:5(4Z,7Z,10Z,13Z,16Z)/0:0); DG(16:1(9Z)/22:5(7Z,10Z,13Z,16Z,19Z)/0:0); DG(16:1(9Z)/22:6(4Z,7Z,10Z,13Z,16Z,19Z)/0:0); DG(16:1(9Z)/24:0/0:0); DG(16:1(9Z)/24:1(15Z)/0:0); DG(18:0/14:0/0:0); DG(18:0/14:1(9Z)/0:0); DG(18:0/15:0/0:0); DG(18:0/16:0/0:0); DG(18:0/16:1(9Z)/0:0); DG(18:0/18:0/0:0); DG(18:0/18:1(11Z)/0:0); DG(18:0/18:1(9Z)/0:0); DG(18:0/18:2(9Z,12Z)/0:0); DG(18:0/18:3(6Z,9Z,12Z)/0:0); DG(18:0/18:3(9Z,12Z,15Z)/0:0); DG(18:0/18:4(6Z,9Z,12Z,15Z)/0:0); DG(18:0/20:0/0:0); DG(18:0/20:1(11Z)/0:0); DG(18:0/20:2(11Z,14Z)/0:0); DG(18:0/20:3(5Z,8Z,11Z)/0:0); DG(18:0/20:3(8Z,11Z,14Z)/0:0); DG(18:0/20:4(5Z,8Z,11Z,14Z)/0:0); DG(18:0/20:4(8Z,11Z,14Z,17Z)/0:0); DG(18:0/20:5(5Z,8Z,11Z,14Z,17Z)/0:0); DG(18:0/22:0/0:0); DG(18:0/22:1(13Z)/0:0); DG(18:0/22:2(13Z,16Z)/0:0); DG(18:0/22:4(7Z,10Z,13Z,16Z)/0:0); DG(18:0/22:5(4Z,7Z,10Z,13Z,16Z)/0:0); DG(18:0/22:5(7Z,10Z,13Z,16Z,19Z)/0:0); DG(18:0/22:6(4Z,7Z,10Z,13Z,16Z,19Z)/0:0); DG(18:0/24:0/0:0); DG(18:0/24:1(15Z)/0:0); DG(18:1(11Z)/14:0/0:0); DG(18:1(11Z)/14:1(9Z)/0:0); DG(18:1(11Z)/15:0/0:0); DG(18:1(11Z)/16:0/0:0); DG(18:1(11Z)/16:1(9Z)/0:0); DG(18:1(11Z)/18:0/0:0); DG(18:1(11Z)/18:1(11Z)/0:0); DG(18:1(11Z)/18:1(9Z)/0:0); DG(18:1(11Z)/18:2(9Z,12Z)/0:0); DG(18:1(11Z)/18:3(6Z,9Z,12Z)/0:0); DG(18:1(11Z)/18:3(9Z,12Z,15Z)/0:0); DG(18:1(11Z)/18:4(6Z,9Z,12Z,15Z)/0:0); DG(18:1(11Z)/20:0/0:0); DG(18:1(11Z)/20:1(11Z)/0:0); DG(18:1(11Z)/20:2(11Z,14Z)/0:0); DG(18:1(11Z)/20:3(5Z,8Z,11Z)/0:0); DG(18:1(11Z)/20:3(8Z,11Z,14Z)/0:0); DG(18:1(11Z)/20:4(5Z,8Z,11Z,14Z)/0:0); DG(18:1(11Z)/20:4(8Z,11Z,14Z,17Z)/0:0); DG(18:1(11Z)/20:5(5Z,8Z,11Z,14Z,17Z)/0:0); DG(18:1(11Z)/22:0/0:0); DG(18:1(11Z)/22:1(13Z)/0:0); DG(18:1(11Z)/22:2(13Z,16Z)/0:0); DG(18:1(11Z)/22:4(7Z,10Z,13Z,16Z)/0:0); DG(18:1(11Z)/22:5(4Z,7Z,10Z,13Z,16Z)/0:0); DG(18:1(11Z)/22:5(7Z,10Z,13Z,16Z,19Z)/0:0); DG(18:1(11Z)/22:6(4Z,7Z,10Z,13Z,16Z,19Z)/0:0); DG(18:1(11Z)/24:0/0:0); DG(18:1(11Z)/24:1(15Z)/0:0); DG(18:1(9Z)/14:0/0:0); DG(18:1(9Z)/14:1(9Z)/0:0); DG(18:1(9Z)/15:0/0:0); DG(18:1(9Z)/16:0/0:0); DG(18:1(9Z)/16:1(9Z)/0:0); DG(18:1(9Z)/18:0/0:0); DG(18:1(9Z)/18:1(11Z)/0:0); DG(18:1(9Z)/18:1(9Z)/0:0); DG(18:1(9Z)/18:2(9Z,12Z)/0:0); DG(18:1(9Z)/18:3(6Z,9Z,12Z)/0:0); DG(18:1(9Z)/18:3(9Z,12Z,15Z)/0:0); DG(18:1(9Z)/18:4(6Z,9Z,12Z,15Z)/0:0); DG(18:1(9Z)/20:0/0:0); DG(18:1(9Z)/20:1(11Z)/0:0); DG(18:1(9Z)/20:2(11Z,14Z)/0:0); DG(18:1(9Z)/20:3(5Z,8Z,11Z)/0:0); DG(18:1(9Z)/20:3(8Z,11Z,14Z)/0:0); DG(18:1(9Z)/20:4(5Z,8Z,11Z,14Z)/0:0); DG(18:1(9Z)/20:4(8Z,11Z,14Z,17Z)/0:0); DG(18:1(9Z)/20:5(5Z,8Z,11Z,14Z,17Z)/0:0); DG(18:1(9Z)/22:0/0:0); DG(18:1(9Z)/22:1(13Z)/0:0); DG(18:1(9Z)/22:2(13Z,16Z)/0:0); DG(18:1(9Z)/22:4(7Z,10Z,13Z,16Z)/0:0); DG(18:1(9Z)/22:5(4Z,7Z,10Z,13Z,16Z)/0:0); DG(18:1(9Z)/22:5(7Z,10Z,13Z,16Z,19Z)/0:0); DG(18:1(9Z)/22:6(4Z,7Z,10Z,13Z,16Z,19Z)/0:0); DG(18:1(9Z)/24:0/0:0); DG(18:1(9Z)/24:1(15Z)/0:0); DG(18:2(9Z,12Z)/14:0/0:0); DG(18:2(9Z,12Z)/14:1(9Z)/0:0); DG(18:2(9Z,12Z)/15:0/0:0); DG(18:2(9Z,12Z)/16:0/0:0); DG(18:2(9Z,12Z)/16:1(9Z)/0:0); DG(18:2(9Z,12Z)/18:0/0:0); DG(18:2(9Z,12Z)/18:1(11Z)/0:0); DG(18:2(9Z,12Z)/18:1(9Z)/0:0); DG(18:2(9Z,12Z)/18:2(9Z,12Z)/0:0); DG(18:2(9Z,12Z)/18:3(6Z,9Z,12Z)/0:0); DG(18:2(9Z,12Z)/18:3(9Z,12Z,15Z)/0:0); DG(18:2(9Z,12Z)/18:4(6Z,9Z,12Z,15Z)/0:0); DG(18:2(9Z,12Z)/20:0/0:0); DG(18:2(9Z,12Z)/20:1(11Z)/0:0); DG(18:2(9Z,12Z)/20:2(11Z,14Z)/0:0); DG(18:2(9Z,12Z)/20:3(5Z,8Z,11Z)/0:0); DG(18:2(9Z,12Z)/20:3(8Z,11Z,14Z)/0:0); DG(18:2(9Z,12Z)/20:4(5Z,8Z,11Z,14Z)/0:0); DG(18:2(9Z,12Z)/20:4(8Z,11Z,14Z,17Z)/0:0); DG(18:2(9Z,12Z)/20:5(5Z,8Z,11Z,14Z,17Z)/0:0); DG(18:2(9Z,12Z)/22:0/0:0); DG(18:2(9Z,12Z)/22:1(13Z)/0:0); DG(18:2(9Z,12Z)/22:2(13Z,16Z)/0:0); DG(18:2(9Z,12Z)/22:4(7Z,10Z,13Z,16Z)/0:0); DG(18:2(9Z,12Z)/22:5(4Z,7Z,10Z,13Z,16Z)/0:0); DG(18:2(9Z,12Z)/22:5(7Z,10Z,13Z,16Z,19Z)/0:0); DG(18:2(9Z,12Z)/22:6(4Z,7Z,10Z,13Z,16Z,19Z)/0:0); DG(18:2(9Z,12Z)/24:0/0:0); DG(18:2(9Z,12Z)/24:1(15Z)/0:0); DG(18:3(6Z,9Z,12Z)/14:0/0:0); DG(18:3(6Z,9Z,12Z)/14:1(9Z)/0:0); DG(18:3(6Z,9Z,12Z)/15:0/0:0); DG(18:3(6Z,9Z,12Z)/16:0/0:0); DG(18:3(6Z,9Z,12Z)/16:1(9Z)/0:0); DG(18:3(6Z,9Z,12Z)/18:0/0:0); DG(18:3(6Z,9Z,12Z)/18:1(11Z)/0:0); DG(18:3(6Z,9Z,12Z)/18:1(9Z)/0:0); DG(18:3(6Z,9Z,12Z)/18:2(9Z,12Z)/0:0); DG(18:3(6Z,9Z,12Z)/18:3(6Z,9Z,12Z)/0:0); DG(18:3(6Z,9Z,12Z)/18:3(9Z,12Z,15Z)/0:0); DG(18:3(6Z,9Z,12Z)/18:4(6Z,9Z,12Z,15Z)/0:0); DG(18:3(6Z,9Z,12Z)/20:0/0:0); DG(18:3(6Z,9Z,12Z)/20:1(11Z)/0:0); DG(18:3(6Z,9Z,12Z)/20:2(11Z,14Z)/0:0); DG(18:3(6Z,9Z,12Z)/20:3(5Z,8Z,11Z)/0:0); DG(18:3(6Z,9Z,12Z)/20:3(8Z,11Z,14Z)/0:0); DG(18:3(6Z,9Z,12Z)/20:4(5Z,8Z,11Z,14Z)/0:0); DG(18:3(6Z,9Z,12Z)/20:4(8Z,11Z,14Z,17Z)/0:0); DG(18:3(6Z,9Z,12Z)/20:5(5Z,8Z,11Z,14Z,17Z)/0:0); DG(18:3(6Z,9Z,12Z)/22:0/0:0); DG(18:3(6Z,9Z,12Z)/22:1(13Z)/0:0); DG(18:3(6Z,9Z,12Z)/22:2(13Z,16Z)/0:0); DG(18:3(6Z,9Z,12Z)/22:4(7Z,10Z,13Z,16Z)/0:0); DG(18:3(6Z,9Z,12Z)/22:5(4Z,7Z,10Z,13Z,16Z)/0:0); DG(18:3(6Z,9Z,12Z)/22:5(7Z,10Z,13Z,16Z,19Z)/0:0); DG(18:3(6Z,9Z,12Z)/22:6(4Z,7Z,10Z,13Z,16Z,19Z)/0:0); DG(18:3(6Z,9Z,12Z)/24:0/0:0); DG(18:3(6Z,9Z,12Z)/24:1(15Z)/0:0); DG(18:3(9Z,12Z,15Z)/14:0/0:0); DG(18:3(9Z,12Z,15Z)/14:1(9Z)/0:0); DG(18:3(9Z,12Z,15Z)/15:0/0:0); DG(18:3(9Z,12Z,15Z)/16:0/0:0); DG(18:3(9Z,12Z,15Z)/16:1(9Z)/0:0); DG(18:3(9Z,12Z,15Z)/18:0/0:0); DG(18:3(9Z,12Z,15Z)/18:1(11Z)/0:0); DG(18:3(9Z,12Z,15Z)/18:1(9Z)/0:0); DG(18:3(9Z,12Z,15Z)/18:2(9Z,12Z)/0:0); DG(18:3(9Z,12Z,15Z)/18:3(6Z,9Z,12Z)/0:0); DG(18:3(9Z,12Z,15Z)/18:3(9Z,12Z,15Z)/0:0); DG(18:3(9Z,12Z,15Z)/18:4(6Z,9Z,12Z,15Z)/0:0); DG(18:3(9Z,12Z,15Z)/20:0/0:0); DG(18:3(9Z,12Z,15Z)/20:1(11Z)/0:0); DG(18:3(9Z,12Z,15Z)/20:2(11Z,14Z)/0:0); DG(18:3(9Z,12Z,15Z)/20:3(5Z,8Z,11Z)/0:0); DG(18:3(9Z,12Z,15Z)/20:3(8Z,11Z,14Z)/0:0); DG(18:3(9Z,12Z,15Z)/20:4(5Z,8Z,11Z,14Z)/0:0); DG(18:3(9Z,12Z,15Z)/20:4(8Z,11Z,14Z,17Z)/0:0); DG(18:3(9Z,12Z,15Z)/20:5(5Z,8Z,11Z,14Z,17Z)/0:0); DG(18:3(9Z,12Z,15Z)/22:0/0:0); DG(18:3(9Z,12Z,15Z)/22:1(13Z)/0:0); DG(18:3(9Z,12Z,15Z)/22:2(13Z,16Z)/0:0); DG(18:3(9Z,12Z,15Z)/22:4(7Z,10Z,13Z,16Z)/0:0); DG(18:3(9Z,12Z,15Z)/22:5(4Z,7Z,10Z,13Z,16Z)/0:0); DG(18:3(9Z,12Z,15Z)/22:5(7Z,10Z,13Z,16Z,19Z)/0:0); DG(18:3(9Z,12Z,15Z)/22:6(4Z,7Z,10Z,13Z,16Z,19Z)/0:0); DG(18:3(9Z,12Z,15Z)/24:0/0:0); DG(18:3(9Z,12Z,15Z)/24:1(15Z)/0:0); DG(18:4(6Z,9Z,12Z,15Z)/14:0/0:0); DG(18:4(6Z,9Z,12Z,15Z)/14:1(9Z)/0:0); DG(18:4(6Z,9Z,12Z,15Z)/15:0/0:0); DG(18:4(6Z,9Z,12Z,15Z)/16:0/0:0); DG(18:4(6Z,9Z,12Z,15Z)/16:1(9Z)/0:0); DG(18:4(6Z,9Z,12Z,15Z)/18:0/0:0); DG(18:4(6Z,9Z,12Z,15Z)/18:1(11Z)/0:0); DG(18:4(6Z,9Z,12Z,15Z)/18:1(9Z)/0:0); DG(18:4(6Z,9Z,12Z,15Z)/18:2(9Z,12Z)/0:0); DG(18:4(6Z,9Z,12Z,15Z)/18:3(6Z,9Z,12Z)/0:0); DG(18:4(6Z,9Z,12Z,15Z)/18:3(9Z,12Z,15Z)/0:0); DG(18:4(6Z,9Z,12Z,15Z)/18:4(6Z,9Z,12Z,15Z)/0:0); DG(18:4(6Z,9Z,12Z,15Z)/20:0/0:0); DG(18:4(6Z,9Z,12Z,15Z)/20:1(11Z)/0:0); DG(18:4(6Z,9Z,12Z,15Z)/20:2(11Z,14Z)/0:0); DG(18:4(6Z,9Z,12Z,15Z)/20:3(5Z,8Z,11Z)/0:0); DG(18:4(6Z,9Z,12Z,15Z)/20:3(8Z,11Z,14Z)/0:0); DG(18:4(6Z,9Z,12Z,15Z)/20:4(5Z,8Z,11Z,14Z)/0:0); DG(18:4(6Z,9Z,12Z,15Z)/20:4(8Z,11Z,14Z,17Z)/0:0); DG(18:4(6Z,9Z,12Z,15Z)/20:5(5Z,8Z,11Z,14Z,17Z)/0:0); DG(18:4(6Z,9Z,12Z,15Z)/22:0/0:0); DG(18:4(6Z,9Z,12Z,15Z)/22:1(13Z)/0:0); DG(18:4(6Z,9Z,12Z,15Z)/22:2(13Z,16Z)/0:0); DG(18:4(6Z,9Z,12Z,15Z)/22:4(7Z,10Z,13Z,16Z)/0:0); DG(18:4(6Z,9Z,12Z,15Z)/22:5(4Z,7Z,10Z,13Z,16Z)/0:0); DG(18:4(6Z,9Z,12Z,15Z)/22:5(7Z,10Z,13Z,16Z,19Z)/0:0); DG(18:4(6Z,9Z,12Z,15Z)/22:6(4Z,7Z,10Z,13Z,16Z,19Z)/0:0); DG(18:4(6Z,9Z,12Z,15Z)/24:0/0:0); DG(18:4(6Z,9Z,12Z,15Z)/24:1(15Z)/0:0); DG(20:0/14:0/0:0); DG(20:0/14:1(9Z)/0:0); DG(20:0/15:0/0:0); DG(20:0/16:0/0:0); DG(20:0/16:1(9Z)/0:0); DG(20:0/18:0/0:0); DG(20:0/18:1(11Z)/0:0); DG(20:0/18:1(9Z)/0:0); DG(20:0/18:2(9Z,12Z)/0:0); DG(20:0/18:3(6Z,9Z,12Z)/0:0); DG(20:0/18:3(9Z,12Z,15Z)/0:0); DG(20:0/18:4(6Z,9Z,12Z,15Z)/0:0); DG(20:0/20:0/0:0); DG(20:0/20:1(11Z)/0:0); DG(20:0/20:2(11Z,14Z)/0:0); DG(20:0/20:3(5Z,8Z,11Z)/0:0); DG(20:0/20:3(8Z,11Z,14Z)/0:0); DG(20:0/20:4(5Z,8Z,11Z,14Z)/0:0); DG(20:0/20:4(8Z,11Z,14Z,17Z)/0:0); DG(20:0/20:5(5Z,8Z,11Z,14Z,17Z)/0:0); DG(20:0/22:0/0:0); DG(20:0/22:1(13Z)/0:0); DG(20:0/22:2(13Z,16Z)/0:0); DG(20:0/22:4(7Z,10Z,13Z,16Z)/0:0); DG(20:0/22:5(4Z,7Z,10Z,13Z,16Z)/0:0); DG(20:0/22:5(7Z,10Z,13Z,16Z,19Z)/0:0); DG(20:0/22:6(4Z,7Z,10Z,13Z,16Z,19Z)/0:0); DG(20:0/24:0/0:0); DG(20:0/24:1(15Z)/0:0); DG(20:1(11Z)/14:0/0:0); DG(20:1(11Z)/14:1(9Z)/0:0); DG(20:1(11Z)/15:0/0:0); DG(20:1(11Z)/16:0/0:0); DG(20:1(11Z)/16:1(9Z)/0:0); DG(20:1(11Z)/18:0/0:0); DG(20:1(11Z)/18:1(11Z)/0:0); DG(20:1(11Z)/18:1(9Z)/0:0); DG(20:1(11Z)/18:2(9Z,12Z)/0:0); DG(20:1(11Z)/18:3(6Z,9Z,12Z)/0:0); DG(20:1(11Z)/18:3(9Z,12Z,15Z)/0:0); DG(20:1(11Z)/18:4(6Z,9Z,12Z,15Z)/0:0); DG(20:1(11Z)/20:0/0:0); DG(20:1(11Z)/20:1(11Z)/0:0); DG(20:1(11Z)/20:2(11Z,14Z)/0:0); DG(20:1(11Z)/20:3(5Z,8Z,11Z)/0:0); DG(20:1(11Z)/20:3(8Z,11Z,14Z)/0:0); DG(20:1(11Z)/20:4(5Z,8Z,11Z,14Z)/0:0); DG(20:1(11Z)/20:4(8Z,11Z,14Z,17Z)/0:0); DG(20:1(11Z)/20:5(5Z,8Z,11Z,14Z,17Z)/0:0); DG(20:1(11Z)/22:0/0:0); DG(20:1(11Z)/22:1(13Z)/0:0); DG(20:1(11Z)/22:2(13Z,16Z)/0:0); DG(20:1(11Z)/22:4(7Z,10Z,13Z,16Z)/0:0); DG(20:1(11Z)/22:5(4Z,7Z,10Z,13Z,16Z)/0:0); DG(20:1(11Z)/22:5(7Z,10Z,13Z,16Z,19Z)/0:0); DG(20:1(11Z)/22:6(4Z,7Z,10Z,13Z,16Z,19Z)/0:0); DG(20:1(11Z)/24:0/0:0); DG(20:1(11Z)/24:1(15Z)/0:0); DG(20:2(11Z,14Z)/14:0/0:0); DG(20:2(11Z,14Z)/14:1(9Z)/0:0); DG(20:2(11Z,14Z)/15:0/0:0); DG(20:2(11Z,14Z)/16:0/0:0); DG(20:2(11Z,14Z)/16:1(9Z)/0:0); DG(20:2(11Z,14Z)/18:0/0:0); DG(20:2(11Z,14Z)/18:1(11Z)/0:0); DG(20:2(11Z,14Z)/18:1(9Z)/0:0); DG(20:2(11Z,14Z)/18:2(9Z,12Z)/0:0); DG(20:2(11Z,14Z)/18:3(6Z,9Z,12Z)/0:0); DG(20:2(11Z,14Z)/18:3(9Z,12Z,15Z)/0:0); DG(20:2(11Z,14Z)/18:4(6Z,9Z,12Z,15Z)/0:0); DG(20:2(11Z,14Z)/20:0/0:0); DG(20:2(11Z,14Z)/20:1(11Z)/0:0); DG(20:2(11Z,14Z)/20:2(11Z,14Z)/0:0); DG(20:2(11Z,14Z)/20:3(5Z,8Z,11Z)/0:0); DG(20:2(11Z,14Z)/20:3(8Z,11Z,14Z)/0:0); DG(20:2(11Z,14Z)/20:4(5Z,8Z,11Z,14Z)/0:0); DG(20:2(11Z,14Z)/20:4(8Z,11Z,14Z,17Z)/0:0); DG(20:2(11Z,14Z)/20:5(5Z,8Z,11Z,14Z,17Z)/0:0); DG(20:2(11Z,14Z)/22:0/0:0); DG(20:2(11Z,14Z)/22:1(13Z)/0:0); DG(20:2(11Z,14Z)/22:2(13Z,16Z)/0:0); DG(20:2(11Z,14Z)/22:4(7Z,10Z,13Z,16Z)/0:0); DG(20:2(11Z,14Z)/22:5(4Z,7Z,10Z,13Z,16Z)/0:0); DG(20:2(11Z,14Z)/22:5(7Z,10Z,13Z,16Z,19Z)/0:0); DG(20:2(11Z,14Z)/22:6(4Z,7Z,10Z,13Z,16Z,19Z)/0:0); DG(20:2(11Z,14Z)/24:0/0:0); DG(20:2(11Z,14Z)/24:1(15Z)/0:0); DG(20:3(5Z,8Z,11Z)/14:0/0:0); DG(20:3(5Z,8Z,11Z)/14:1(9Z)/0:0); DG(20:3(5Z,8Z,11Z)/15:0/0:0); DG(20:3(5Z,8Z,11Z)/16:0/0:0); DG(20:3(5Z,8Z,11Z)/16:1(9Z)/0:0); DG(20:3(5Z,8Z,11Z)/18:0/0:0); DG(20:3(5Z,8Z,11Z)/18:1(11Z)/0:0); DG(20:3(5Z,8Z,11Z)/18:1(9Z)/0:0); DG(20:3(5Z,8Z,11Z)/18:2(9Z,12Z)/0:0); DG(20:3(5Z,8Z,11Z)/18:3(6Z,9Z,12Z)/0:0); DG(20:3(5Z,8Z,11Z)/18:3(9Z,12Z,15Z)/0:0); DG(20:3(5Z,8Z,11Z)/18:4(6Z,9Z,12Z,15Z)/0:0); DG(20:3(5Z,8Z,11Z)/20:0/0:0); DG(20:3(5Z,8Z,11Z)/20:1(11Z)/0:0); DG(20:3(5Z,8Z,11Z)/20:2(11Z,14Z)/0:0); DG(20:3(5Z,8Z,11Z)/20:3(5Z,8Z,11Z)/0:0); DG(20:3(5Z,8Z,11Z)/20:3(8Z,11Z,14Z)/0:0); DG(20:3(5Z,8Z,11Z)/20:4(5Z,8Z,11Z,14Z)/0:0); DG(20:3(5Z,8Z,11Z)/20:4(8Z,11Z,14Z,17Z)/0:0); DG(20:3(5Z,8Z,11Z)/20:5(5Z,8Z,11Z,14Z,17Z)/0:0); DG(20:3(5Z,8Z,11Z)/22:0/0:0); DG(20:3(5Z,8Z,11Z)/22:1(13Z)/0:0); DG(20:3(5Z,8Z,11Z)/22:2(13Z,16Z)/0:0); DG(20:3(5Z,8Z,11Z)/22:4(7Z,10Z,13Z,16Z)/0:0); DG(20:3(5Z,8Z,11Z)/22:5(4Z,7Z,10Z,13Z,16Z)/0:0); DG(20:3(5Z,8Z,11Z)/22:5(7Z,10Z,13Z,16Z,19Z)/0:0); DG(20:3(5Z,8Z,11Z)/22:6(4Z,7Z,10Z,13Z,16Z,19Z)/0:0); DG(20:3(5Z,8Z,11Z)/24:0/0:0); DG(20:3(5Z,8Z,11Z)/24:1(15Z)/0:0); DG(20:3(8Z,11Z,14Z)/14:0/0:0); DG(20:3(8Z,11Z,14Z)/14:1(9Z)/0:0); DG(20:3(8Z,11Z,14Z)/15:0/0:0); DG(20:3(8Z,11Z,14Z)/16:0/0:0); DG(20:3(8Z,11Z,14Z)/16:1(9Z)/0:0); DG(20:3(8Z,11Z,14Z)/18:0/0:0); DG(20:3(8Z,11Z,14Z)/18:1(11Z)/0:0); DG(20:3(8Z,11Z,14Z)/18:1(9Z)/0:0); DG(20:3(8Z,11Z,14Z)/18:2(9Z,12Z)/0:0); DG(20:3(8Z,11Z,14Z)/18:3(6Z,9Z,12Z)/0:0); DG(20:3(8Z,11Z,14Z)/18:3(9Z,12Z,15Z)/0:0); DG(20:3(8Z,11Z,14Z)/18:4(6Z,9Z,12Z,15Z)/0:0); DG(20:3(8Z,11Z,14Z)/20:0/0:0); DG(20:3(8Z,11Z,14Z)/20:1(11Z)/0:0); DG(20:3(8Z,11Z,14Z)/20:2(11Z,14Z)/0:0); DG(20:3(8Z,11Z,14Z)/20:3(5Z,8Z,11Z)/0:0)